Citrate cycle (TCA cycle) - Bacillus velezensis SQR9
KEGG pathway bamy00020
Organism: Bacillus velezensis SQR9 (Prokaryotes > Bacteria > Bacilli > Bacillus)
The steps and any description are KEGG's general ones. This genome's genes are matched to them by orthology.
Class: Metabolism > Carbohydrate metabolism

Citrate cycle (TCA cycle, Krebs cycle) (module M00009, complete in this genome)
1. Acetyl-CoA + Oxaloacetate <=> Citrate. Citrate + CoA <=> Acetyl-CoA + H2O + Oxaloacetate (R00351, EC 2.3.3.1, 2.3.3.5). Catalysed by citrate synthase: citA (V529_09050), mmgD (V529_25150); 2-methylcitrate synthase: citZ (V529_29060).
2. Citrate <=> Isocitrate. Citrate <=> cis-Aconitate + H2O (R01325, EC 4.2.1.3). Catalysed by aconitate hydratase A / 2-methylisocitrate dehydratase: citB (V529_17490). Then: Isocitrate <=> cis-Aconitate + H2O (R01900, EC 4.2.1.3). Catalysed by aconitate hydratase A / 2-methylisocitrate dehydratase: citB. Alternatively: Citrate <=> Isocitrate (R01324, EC 4.2.1.3). Catalysed by aconitate hydratase A / 2-methylisocitrate dehydratase: citB.
3. Isocitrate => 2-Oxoglutarate. Isocitrate + NADP+ <=> Oxalosuccinate + NADPH + H+ (R01899, EC 1.1.1.42). Catalysed by isocitrate dehydrogenase: icd (V529_29050). Then: Oxalosuccinate <=> 2-Oxoglutarate + CO2 (R00268, EC 1.1.1.42). Catalysed by isocitrate dehydrogenase: icd. Alternatively: Isocitrate + NADP+ <=> 2-Oxoglutarate + CO2 + NADPH + H+ (R00267, EC 1.1.1.42). Catalysed by isocitrate dehydrogenase: icd.
4. 2-Oxoglutarate + Enzyme N6-(lipoyl)lysine => [Dihydrolipoyllysine-residue succinyltransferase] S-succinyldihydrolipoyllysine. 2-Oxoglutarate + Thiamin diphosphate <=> 3-Carboxy-1-hydroxypropyl-ThPP + CO2 (R00621, EC 1.2.4.2). Catalysed by 2-oxoglutarate dehydrogenase E1 component: sucA (V529_19430). Then: 3-Carboxy-1-hydroxypropyl-ThPP + Enzyme N6-(lipoyl)lysine <=> [Dihydrolipoyllysine-residue succinyltransferase] S-succinyldihydrolipoyllysine + Thiamin diphosphate (R03316, EC 1.2.4.2). Catalysed by 2-oxoglutarate dehydrogenase E1 component: sucA. Alternatively: 2-Oxoglutarate + Enzyme N6-(lipoyl)lysine <=> [Dihydrolipoyllysine-residue succinyltransferase] S-succinyldihydrolipoyllysine + CO2 (R01700, EC 1.2.4.2). Catalysed by 2-oxoglutarate dehydrogenase E1 component: sucA.
5. [Dihydrolipoyllysine-residue succinyltransferase] S-succinyldihydrolipoyllysine <=> Succinyl-CoA + Enzyme N6-(dihydrolipoyl)lysine. Succinyl-CoA + Enzyme N6-(dihydrolipoyl)lysine <=> CoA + [Dihydrolipoyllysine-residue succinyltransferase] S-succinyldihydrolipoyllysine (R02570, EC 2.3.1.61). Catalysed by 2-oxoglutarate dehydrogenase E2 component (dihydrolipoamide succinyltransferase): odhB (V529_19420).
6. Enzyme N6-(dihydrolipoyl)lysine <=> Enzyme N6-(lipoyl)lysine. Enzyme N6-(dihydrolipoyl)lysine + NAD+ <=> Enzyme N6-(lipoyl)lysine + NADH + H+ (R07618, EC 1.8.1.4). Catalysed by dihydrolipoyl dehydrogenase: acoL (V529_07760), pdhD (V529_14020), lpdV (V529_25070).
7. Succinyl-CoA <=> Succinate. ATP + Succinate + CoA <=> ADP + Orthophosphate + Succinyl-CoA (R00405, EC 6.2.1.5). Catalysed by succinyl-CoA synthetase alpha subunit: sucD (V529_15500); succinyl-CoA synthetase beta subunit: sucC (V529_15490).
8. Succinate <=> Fumarate. Quinone + Succinate <=> Hydroquinone + Fumarate (R02164, EC 1.3.5.1). Catalysed by succinate dehydrogenase flavoprotein subunit: sdhA (V529_28370); succinate dehydrogenase iron-sulfur subunit: sdhB (V529_28360); succinate dehydrogenase cytochrome b subunit: sdhC (V529_28380).
9. Fumarate <=> (S)-Malate. (S)-Malate <=> Fumarate + H2O (R01082, EC 4.2.1.2). Catalysed by fumarate hydratase, class II: fumC (V529_32760).
10. (S)-Malate <=> Oxaloacetate. (S)-Malate + NAD+ <=> Oxaloacetate + NADH + H+ (R00342, EC 1.1.1.37). Catalysed by malate dehydrogenase: mdh (V529_29040).

Pyruvate oxidation, pyruvate => acetyl-CoA (module M00307, complete in this genome)
1. Pyruvate + Thiamin diphosphate => 2-(alpha-Hydroxyethyl)thiamine diphosphate. Pyruvate + Thiamin diphosphate <=> 2-(alpha-Hydroxyethyl)thiamine diphosphate + CO2 (R00014, EC 1.2.4.1). Catalysed by pyruvate dehydrogenase E1 component subunit alpha: pdhA (V529_13990); pyruvate dehydrogenase E1 component subunit beta: pdhB (V529_14000).
2. 2-(alpha-Hydroxyethyl)thiamine diphosphate + Enzyme N6-(lipoyl)lysine <=> [Dihydrolipoyllysine-residue acetyltransferase] S-acetyldihydrolipoyllysine + Thiamin diphosphate (R03270, EC 1.2.4.1). Catalysed by pyruvate dehydrogenase E1 component subunit alpha: pdhA; pyruvate dehydrogenase E1 component subunit beta: pdhB.
3. [Dihydrolipoyllysine-residue acetyltransferase] S-acetyldihydrolipoyllysine <=> Acetyl-CoA + Enzyme N6-(dihydrolipoyl)lysine. Acetyl-CoA + Enzyme N6-(dihydrolipoyl)lysine <=> CoA + [Dihydrolipoyllysine-residue acetyltransferase] S-acetyldihydrolipoyllysine (R02569, EC 2.3.1.12). Catalysed by pyruvate dehydrogenase E2 component (dihydrolipoyllysine-residue acetyltransferase): acoC (V529_07750), pdhC (V529_14010).
* Alternative to steps 1-3: Pyruvate => Acetyl-CoA. Pyruvate + CoA + NAD+ <=> Acetyl-CoA + CO2 + NADH + H+ (R00209, EC 1.2.1.104). Catalysed by pyruvate dehydrogenase E1 component subunit alpha: pdhA; pyruvate dehydrogenase E1 component subunit beta: pdhB; dihydrolipoyl dehydrogenase: acoL, pdhD, lpdV; pyruvate dehydrogenase E2 component (dihydrolipoyllysine-residue acetyltransferase): acoC, pdhC.
4. Enzyme N6-(dihydrolipoyl)lysine <=> Enzyme N6-(lipoyl)lysine. Reaction R07618 (acoL, pdhD, lpdV), as in step 6 of module M00009.

Further reactions
* Oxaloacetate => Phosphoenolpyruvate. ATP + Oxaloacetate <=> ADP + Phosphoenolpyruvate + CO2 (R00341, EC 4.1.1.49). Catalysed by phosphoenolpyruvate carboxykinase (ATP): pckA (V529_30380).
* Pyruvate => Oxaloacetate. ATP + Pyruvate + HCO3- <=> ADP + Orthophosphate + Oxaloacetate (R00344, EC 6.4.1.1). Catalysed by pyruvate carboxylase: pycA (V529_14260).

Modules complete in this genome
* Citrate cycle, first carbon oxidation, oxaloacetate => 2-oxoglutarate (M00010)
* Citrate cycle, second carbon oxidation, 2-oxoglutarate => oxaloacetate (M00011)
* Gluconeogenesis, oxaloacetate => fructose-6P (M00003)
* Citrate cycle (TCA cycle, Krebs cycle) (M00009)
* Pyruvate oxidation, pyruvate => acetyl-CoA (M00307)
* Methylcitrate cycle (M00982)
